PlantCoreMetabolism v2.0.0 (cropsinsilico/tissue-specific-FBA-models): tyrosinebiosynthesisII
Organism: an organism or community that the file does not name
3 reactions.

1. CHORISMATEMUT-RXN:Chorismate mutase (CHORISMATEMUT_RXN_p), EC 5.4.99.5
   Chorismate → Prephenate  (plastid)

2. PREPHENATE-TRANSAMINE-RXN:glutamate-prephenate aminotransferase (PREPHENATE_TRANSAMINE_RXN_p), EC 2.6.1.79
   L-Glutamate + Prephenate → 2-KETOGLUTARATE + CPD-659  (plastid)

3. RXN-5682:NIL (RXN_5682_p), EC 1.3.1.43
   CPD-659 + NADP → CARBON-DIOXIDE + L-Tyrosine + NADPH  (plastid)